A KEGG organism pathway
Organism: Providencia stuartii 2017-45-35 (Prokaryotes > Bacteria > Enterobacteria > Providencia)
Projected from a reference pathway through KEGG orthologs, so not all of it need apply to this organism.

Reaction sequence 1
1. 3,4-Dihydroxyphenylacetate <=> 2-Hydroxy-5-carboxymethylmuconate semialdehyde. 3,4-Dihydroxyphenylacetate + Oxygen <=> 2-Hydroxy-5-carboxymethylmuconate semialdehyde (R03303, EC 1.13.11.15). Catalysed by 3,4-dihydroxyphenylacetate 2,3-dioxygenase: hpaD (OI982_17155).
2. 2-Hydroxy-5-carboxymethylmuconate semialdehyde <=> 5-Carboxymethyl-2-hydroxymuconate. 2-Hydroxy-5-carboxymethylmuconate semialdehyde + NAD+ + H2O <=> 5-Carboxymethyl-2-hydroxymuconate + NADH + H+ (R04418, EC 1.2.1.60). Catalysed by 5-carboxymethyl-2-hydroxymuconic-semialdehyde dehydrogenase: hpaE (OI982_17160).
3. 5-Carboxymethyl-2-hydroxymuconate <=> 5-Carboxy-2-oxohept-3-enedioate (R04379, EC 5.3.3.10). Catalysed by 5-carboxymethyl-2-hydroxymuconate isomerase: OI982_17150.
4. 5-Carboxy-2-oxohept-3-enedioate => 2-Hydroxyhepta-2,4-dienedioate. 5-Carboxy-2-oxohept-3-enedioate <=> 2-Hydroxyhepta-2,4-dienedioate + CO2 (R04380, EC 4.1.1.68). Catalysed by 5-oxopent-3-ene-1,2,5-tricarboxylate decarboxylase / 2-hydroxyhepta-2,4-diene-1,7-dioate isomerase: OI982_17165, OI982_17170.
5. 2-Hydroxyhepta-2,4-dienedioate <=> 2-Oxohept-3-enedioate. 2-Oxohept-3-enedioate <=> 2-Hydroxyhepta-2,4-dienedioate (R04134, EC 5.3.3.-). Catalysed by 5-oxopent-3-ene-1,2,5-tricarboxylate decarboxylase / 2-hydroxyhepta-2,4-diene-1,7-dioate isomerase: OI982_17165, OI982_17170.

Further reactions
* L-Tyrosine <=> 3-(4-Hydroxyphenyl)pyruvate. L-Tyrosine + 2-Oxoglutarate <=> 3-(4-Hydroxyphenyl)pyruvate + L-Glutamate (R00734, EC 2.6.1.1, 2.6.1.57, 2.6.1.9). Catalysed by aspartate aminotransferase: OI982_06045; histidinol-phosphate aminotransferase: OI982_00885, hisC (OI982_06475); aromatic-amino-acid transaminase: OI982_15195.
* 3,4-Dihydroxyphenylacetaldehyde => 3,4-Dihydroxyphenylacetate. 3,4-Dihydroxyphenylacetaldehyde + NAD+ + H2O <=> 3,4-Dihydroxyphenylacetate + NADH + H+ (R03300, EC 1.2.1.39). Catalysed by phenylacetaldehyde dehydrogenase: OI982_15545.
* 4-Hydroxyphenylacetaldehyde <=> 4-Hydroxyphenylacetate. 4-Hydroxyphenylacetaldehyde + NAD+ + H2O <=> 4-Hydroxyphenylacetate + NADH + H+ (R02695, EC 1.2.1.39). Catalysed by phenylacetaldehyde dehydrogenase: OI982_15545.
* 4-Hydroxyphenylacetate => 3,4-Dihydroxyphenylacetate. 4-Hydroxyphenylacetate + Oxygen + NADH + H+ <=> 3,4-Dihydroxyphenylacetate + NAD+ + H2O (R02698, EC 1.14.14.9). Catalysed by 4-hydroxyphenylacetate 3-monooxygenase: hpaB (OI982_17075); flavin reductase (NADH): hpaC (OI982_17070).
* 2-Hydroxyhepta-2,4-dienedioate => 2,4-Dihydroxyhept-2-enedioate. 2-Hydroxyhepta-2,4-dienedioate + H2O <=> 2,4-Dihydroxyhept-2-enedioate (R06897, EC 4.2.1.-). Catalysed by 2-oxo-hept-3-ene-1,7-dioate hydratase: hpaH (OI982_17135).
* 2,4-Dihydroxyhept-2-enedioate => Succinate semialdehyde. Succinate semialdehyde + Pyruvate <=> 2,4-Dihydroxyhept-2-enedioate (R01647, EC 4.1.2.52). Catalysed by 4-hydroxy-2-oxoheptanedioate aldolase: hpaI (OI982_17130).
* Succinate semialdehyde => Succinate. Succinate semialdehyde + NAD+ + H2O <=> Succinate + NADH + H+ (R00713, EC 1.2.1.16). Catalysed by succinate-semialdehyde dehydrogenase / glutarate-semialdehyde dehydrogenase: OI982_15685, OI982_17140.
* Succinate semialdehyde => Succinate. Succinate semialdehyde + NADP+ + H2O <=> Succinate + NADPH + H+ (R00714, EC 1.2.1.16, 1.2.1.79). Catalysed by succinate-semialdehyde dehydrogenase / glutarate-semialdehyde dehydrogenase: OI982_15685, OI982_17140.
* 2-Oxohept-3-enedioate => 2,4-Dihydroxyhept-2-enedioate. 2-Oxohept-3-enedioate + H2O <=> 2,4-Dihydroxyhept-2-enedioate (R04132, EC 4.2.1.-). Catalysed by 2-oxo-hept-3-ene-1,7-dioate hydratase: hpaH.
* 3-Hydroxyphenylacetate => 3,4-Dihydroxyphenylacetate. 3-Hydroxyphenylacetate + Oxygen + NADH + H+ <=> 3,4-Dihydroxyphenylacetate + NAD+ + H2O (R03299, EC 1.14.14.9). Catalysed by 4-hydroxyphenylacetate 3-monooxygenase: hpaB; flavin reductase (NADH): hpaC.
* 3,4-Dihydroxyphenylethyleneglycol <=> 3,4-Dihydroxymandelaldehyde. 3,4-Dihydroxyphenylethyleneglycol + NAD+ <=> 3,4-Dihydroxymandelaldehyde + NADH + H+ (R04880, EC 1.1.1.1). Catalysed by S-(hydroxymethyl)glutathione dehydrogenase / alcohol dehydrogenase: OI982_02495; acetaldehyde dehydrogenase / alcohol dehydrogenase: adhE (OI982_01645).

The pathway described above: Tyrosine metabolism - Providencia stuartii 2017-45-35
KEGG pathway ptha00350
Class: Metabolism > Amino acid metabolism

Modules complete in this genome
* Homoprotocatechuate degradation, homoprotocatechuate => 2-oxohept-3-enedioate (M00533)
